EMBL GEMs Mitsuokella multacida DSM 20544: Methylglyoxal Metabolism
Organism: Mitsuokella multacida DSM 20544
4 reactions and 6 genes.
The model file names no subsystems; reactions are grouped by the subsystem or pathway that their identifiers have in BiGG, VMH, KEGG or MetaCyc, so a group may be only a fragment of its pathway.

- Dihydroxyacetone phosphate -> Methylglyoxal + Phosphate in the cytosol. Methylglyoxal synthase (EC 4.2.3.3), encoded by MITSMUL_RS03730 [WP_005840107_1] or MITSMUL_RS10150 [WP_005842381_1] (can also be spontaneous).
- H+ + Methylglyoxal + NADPH -> Acetol + NADP+ in the cytosol. Aldose reductase (methylglyoxal) (EC 1.1.1.-), encoded by MITSMUL_RS02895 [WP_005839779_1] or MITSMUL_RS09255 [WP_005842068_1].
- Reduced glutathione + Methylglyoxal -> (R)-S-Lactoylglutathione in the cytosol. Lactoylglutathione lyase (EC 4.4.1.5), encoded by MITSMUL_RS02085 [WP_040635318_1].
- H2O + (R)-S-Lactoylglutathione -> Reduced glutathione + H+ + D-Lactate in the cytosol. Hydroxyacylglutathione hydrolase (EC 3.1.2.6), encoded by WP_005839911.1.